Biosynthesis of siderophore group nonribosomal peptides in Listeria monocytogenes SLCC2378
Subsystem of Path2Models BMID000000142177, a genome-scale metabolic model of Listeria monocytogenes SLCC2378. It holds 1 reaction and 1 gene.
The model assigns no subsystems; reactions are grouped by the KEGG pathway of their KEGG reaction, so a group may be only a fragment of its pathway. Arrows are two-way because the pipeline did not curate directions.

reaction | equation | compartment | EC | gene rule | PMID
MNXR3070_i: chorismate hydroxymutase | chorismate(2-) <=> isochorismate(2-) | intracellular | 5.4.4.2, 5.4.99.6 | LMOSLCC2378_1697 | -